# Cardiolipin Biosynthesis CL(18:1(9Z)/20:3(11Z,14Z,17Z)/16:1(9Z)/18:0) (SMP0215370, PW217063)

Organism: Homo sapiens
Category: Metabolite Pathway / Metabolic

## Description
Cardiolipin (CL) is an important component of the inner mitochondrial membrane where it constitutes about 20% of the total lipid composition. It is essential for the optimal function of numerous enzymes that are involved in mitochondrial energy metabolism (Wikipedia). Cardiolipin biosynthesis occurs mainly in the mitochondria, but there also exists an alternative synthesis route for CDP-diacylglycerol that takes place in the endoplasmic reticulum. This second route may supplement this pathway. All membrane-localized enzymes are coloured dark green in the image. First, dihydroxyacetone phosphate (or glycerone phosphate) from glycolysis is used by the cytosolic enzyme glycerol-3-phosphate dehydrogenase [NAD(+)] to synthesize sn-glycerol 3-phosphate. Second, the mitochondrial outer membrane enzyme glycerol-3-phosphate acyltransferase esterifies an acyl-group to the sn-1 position of sn-glycerol 3-phosphate to form 1-acyl-sn-glycerol 3-phosphate (lysophosphatidic acid or LPA). Third, the enzyme 1-acyl-sn-glycerol-3-phosphate acyltransferase converts LPA into phosphatidic acid (PA or 1,2-diacyl-sn-glycerol 3-phosphate) by esterifying an acyl-group to the sn-2 position of the glycerol backbone. PA is then transferred to the inner mitochondrial membrane to continue cardiolipin synthesis. Fourth, magnesium-dependent phosphatidate cytidylyltransferase catalyzes the conversion of PA into CDP-diacylglycerol. Fifth, CDP-diacylglycerol--glycerol-3-phosphate 3-phosphatidyltransferase synthesizes phosphatidylglycerophosphate (PGP). Sixth, phosphatidylglycerophosphatase and protein-tyrosine phosphatase dephosphorylates PGP to form phosphatidylglycerol (PG). Last, cardiolipin synthase catalyzes the synthesis of cardiolipin by transferring a phosphatidyl group from a second CDP-diacylglycerol to PG. It requires a divalent metal cation cofactor.

## Proteins
Glycerol-3-phosphate dehydrogenase [NAD(+)], cytoplasmic (GPD1, P21695); 1-Acyl-sn-glycerol-3-phosphate acyltransferase epsilon (AGPAT5, Q9NUQ2); Phosphatidate cytidylyltransferase 2 (CDS2, O95674); CDP-diacylglycerol--glycerol-3-phosphate 3-phosphatidyltransferase, mitochondrial (PGS1, Q32NB8); Phosphatidylglycerophosphatase and protein-tyrosine phosphatase 1 (PTPMT1, Q8WUK0); Cardiolipin synthase (CRLS1, Q9UJA2); Glycerol-3-phosphate acyltransferase

## Genes in the diagram
GPAM

## Metabolites
CDP-DG(16:1(9Z)/18:0); Coenzyme A; Cytidine monophosphate; Cytidine triphosphate; Dihydroxyacetone phosphate; Eicosatrienoyl-CoA; Glycerol 3-phosphate; Hydrogen Ion; LysoPA(18:1(9Z)/0:0); NAD; NADH; Oleoyl-CoA; PG(16:0/16:0); Phosphate; Pyrophosphate; Water

## Reactions among these elements
1. Dihydroxyacetone phosphate + NADH => Glycerol 3-phosphate + NAD; enzyme: Glycerol-3-phosphate dehydrogenase [NAD(+)], cytoplasmic (GPD1)
2. Oleoyl-CoA + Glycerol 3-phosphate => Coenzyme A + LysoPA(18:1(9Z)/0:0); enzyme: Glycerol-3-phosphate acyltransferase (GPAM), glycerol-3-phosphate acyltransferase

## References
PMID 16678169, PMID 21173190, PMID 22409430, PMID 16460752, PMID 24549054, PMID 7772607, PMID 14702039, PMID 17974005